metacyc_16_0_correct_with_REVERSE (sthiele/pyasp): 1,3,5-trimethoxybenzene biosynthesis
Organism: an organism or community that the file does not name
3 reactions.
The model file names no subsystems; reactions are grouped by the subsystem or pathway that their identifiers have in BiGG, VMH, KEGG or MetaCyc, so a group may be only a fragment of its pathway.

reaction | equation | compartment | EC | gene rule | PMID
RXN-9020 | phloroglucinol: C6H6O3 + S-adenosyl-L-methionine: C15H23N6O5S -> H+: H + 3,5-dihydroxyanisole: C7H8O3 + S-adenosyl-L-homocysteine: C14H20N6O5S | CCO-CYTOSOL | - | - | -
RXN-9021 | 3,5-dihydroxyanisole: C7H8O3 + S-adenosyl-L-methionine: C15H23N6O5S -> H+: H + 3,5-dimethoxyphenol: C8H10O3 + S-adenosyl-L-homocysteine: C14H20N6O5S | CCO-CYTOSOL | - | - | -
RXN-9022 | 3,5-dimethoxyphenol: C8H10O3 + S-adenosyl-L-methionine: C15H23N6O5S -> H+: H + 1,3,5-trimethoxybenzene: C9H12O3 + S-adenosyl-L-homocysteine: C14H20N6O5S | CCO-CYTOSOL | - | - | -